A KEGG organism pathway
Organism: Streptomyces sp. ID38640 (Prokaryotes > Bacteria > Actinomycetota > Streptomyces)
Derived from the reference map by orthology, which does not show that the pathway is active here.
Only part of this genome's gene assignments is listed here.

Reactions
7,8-Dihydroneopterin => 6-(Hydroxymethyl)-7,8-dihydropterin. 7,8-Dihydroneopterin <=> Glycolaldehyde + 6-(Hydroxymethyl)-7,8-dihydropterin (R03504, EC 4.1.2.25). Catalysed by 7,8-dihydroneopterin aldolase/epimerase/oxygenase: folB (G7Z12_15905).
6-(Hydroxymethyl)-7,8-dihydropterin => 6-Hydroxymethyl-7,8-dihydropterin diphosphate. ATP + 6-(Hydroxymethyl)-7,8-dihydropterin <=> AMP + 6-Hydroxymethyl-7,8-dihydropterin diphosphate (R03503, EC 2.7.6.3). Catalysed by 2-amino-4-hydroxy-6-hydroxymethyldihydropteridine diphosphokinase: folK (G7Z12_15900).
6-(Hydroxymethyl)-7,8-dihydropterin => Dihydropteroate. 6-(Hydroxymethyl)-7,8-dihydropterin + 4-Aminobenzoate <=> Dihydropteroate + H2O (R03066, EC 2.5.1.15). Catalysed by dihydropteroate synthase: folP (G7Z12_15915).
6-Hydroxymethyl-7,8-dihydropterin diphosphate => Dihydropteroate. 6-Hydroxymethyl-7,8-dihydropterin diphosphate + 4-Aminobenzoate <=> Diphosphate + Dihydropteroate (R03067, EC 2.5.1.15). Catalysed by dihydropteroate synthase: folP.
GTP => 2,5-Diamino-6-(5-phospho-D-ribosylamino)pyrimidin-4(3H)-one. GTP + 4 H2O <=> Formate + 2,5-Diamino-6-(5-phospho-D-ribosylamino)pyrimidin-4(3H)-one + 2 Orthophosphate (R00425, EC 3.5.4.25). Catalysed by GTP cyclohydrolase II: ribA (G7Z12_33675).
GTP => (8S)-3',8-Cyclo-7,8-dihydroguanosine 5'-triphosphate. GTP + S-Adenosyl-L-methionine + Reduced acceptor <=> (8S)-3',8-Cyclo-7,8-dihydroguanosine 5'-triphosphate + 5'-Deoxyadenosine + L-Methionine + Acceptor (R09394, EC 4.1.99.22). Catalysed by GTP 3',8-cyclase: moaA (G7Z12_28760).
(8S)-3',8-Cyclo-7,8-dihydroguanosine 5'-triphosphate => Precursor Z. (8S)-3',8-Cyclo-7,8-dihydroguanosine 5'-triphosphate + H2O <=> Precursor Z + Diphosphate (R11372, EC 4.6.1.17). Catalysed by cyclic pyranopterin monophosphate synthase: moaC (G7Z12_22000).
7,8-Dihydroneopterin => 7,8-Dihydroxanthopterin. 7,8-Dihydroneopterin + Oxygen <=> 7,8-Dihydroxanthopterin + Formate + Glycolaldehyde (R11037, EC 1.13.11.81). Catalysed by 7,8-dihydroneopterin aldolase/epimerase/oxygenase: folB.
7,8-Dihydroneopterin <=> 7,8-Dihydromonapterin (R11073, EC 5.1.99.8). Catalysed by 7,8-dihydroneopterin aldolase/epimerase/oxygenase: folB.
Chorismate => 4-Amino-4-deoxychorismate. Chorismate + L-Glutamine <=> 4-Amino-4-deoxychorismate + L-Glutamate (R01716, EC 2.6.1.85). Catalysed by para-aminobenzoate synthetase component II: G7Z12_18430.

The pathway described above: Folate biosynthesis - Streptomyces sp. ID38640
KEGG pathway stid00790
Class: Metabolism > Metabolism of cofactors and vitamins
